One subsystem of Path2Models BMID000000140481, a genome-scale metabolic model of Xanthobacter autotrophicus (strain ATCC BAA-1158 / Py2): 11 reactions and 15 genes.
The model assigns no subsystems; reactions are grouped by the KEGG pathway of their KEGG reaction, so a group may be only a fragment of its pathway. Arrows are two-way because the pipeline did not curate directions.

- H(+) + glycolate + Cl(-) <=> chloroacetate + H2O in the intracellular. Chloroacetic acid halidohydrolase (EC 3.8.1.10, 3.8.1.2, 3.8.1.3, 3.8.1.9), encoded by Xaut_3097 or Xaut_0978 or MetaCyc_GHS6_988_MONOMER.
- 2 H(+) + NADH(2-) + chloroacetate <=> chloroacetaldehyde + H2O + NAD(+) in the intracellular. Chloroacetaldehyde:NAD+ oxidoreductase (EC 1.2.1.-, 1.2.1.3), encoded by Xaut_0366 or Xaut_1357 or Xaut_3504 or MetaCyc_GHS6_947_MONOMER.
- 2 H(+) + chloroacetaldehyde + 2 ferrocytochrome c <=> 2 ferricytochrome c + 2-chloroethanol in the intracellular. 2-chloroethanol:cytochrome c oxidoreductase (EC 1.1.2.8), encoded by Xaut_1781.
- 2 H(+) + 2 a reduced cytochrome cL + chloroacetaldehyde <=> 2-chloroethanol + 2 Cytochrome cL in the intracellular. 2-chloroethanol:cytochrome c oxidoreductase (EC 1.1.2.7), encoded by Xaut_1781.
- H(+) + NADH(2-) + trans-3-Chloroallyl aldehyde <=> 3-chloroprop-2-en-1-ol + NAD(+) in the intracellular. trans-3-Chloro-2-propene-1-ol:NAD+ oxidoreductase (EC 1.1.1.1), encoded by Xaut_2010 or Xaut_2610.
- H(+) + NADH(2-) + cis-3-Chloroallyl aldehyde <=> cis-3-chloroprop-2-en-1-ol + NAD(+) in the intracellular. cis-3-chloro-2-propene-1-ol:NAD+ oxidoreductase (EC 1.1.1.1), encoded by Xaut_2010 or Xaut_2610.
- 4 H(+) + 3 Cl(-) + glyoxylate + NAD(+) <=> H(+) + NADH(2-) + trichloroethene + H2O + dioxygen in the intracellular. toluene dioxygenase (EC 1.14.12.11), encoded by Xaut_2616.
- 5 H(+) + 2 formate + 3 Cl(-) + NAD(+) <=> H(+) + NADH(2-) + trichloroethene + 2 H2O + dioxygen in the intracellular. toluene dioxygenase (EC 1.14.12.11), encoded by Xaut_2616.
- 2 H(+) + reduced ferredoxin + H2O + ATP + acetylene <=> oxidized ferredoxin + ADP + phosphate + ethene in the intracellular. reduced ferredoxin:acetylene oxidoreductase (ATP-hydrolysing) (EC 1.18.6.1), encoded by Xaut_0088 or Xaut_0089 or Xaut_0090 or Xaut_0152.
- H2O + trans-3-Chloroallyl aldehyde <=> 2 H(+) + 3-chloroacrylate in the intracellular. R05237 (EC 1.2.1.3), encoded by Xaut_0366 or Xaut_1357 or Xaut_3504.
- H2O + cis-3-Chloroallyl aldehyde <=> 2 H(+) + cis-3-Chloroacrylic acid in the intracellular. R05238 (EC 1.2.1.3), encoded by Xaut_0366 or Xaut_1357 or Xaut_3504.

Genes: Xaut_3097, Xaut_0978, MetaCyc_GHS6_988_MONOMER, Xaut_0088, Xaut_0089, Xaut_0090, Xaut_0152, Xaut_2010, Xaut_2610, Xaut_0366, Xaut_1357, Xaut_3504, Xaut_1781, MetaCyc_GHS6_947_MONOMER, Xaut_2616

Subsystem: Chloroalkane and chloroalkene degradation